Biosynthesis of nucleotide sugars - Bacillus sp. PGP15
KEGG pathway bapp01250
Organism: Bacillus sp. PGP15 (Prokaryotes > Bacteria > Bacilli > Bacillus)
Genes are placed on KEGG's reference pathway by orthology. The organism may not use every step.
Only part of this genome's gene assignments is listed here.
Class: Pathway map

[UDP-MurNAc biosynthesis, Fru-6P => UDP-MurNAc (module M00995, complete in this genome)]
(1) D-Fructose 6-phosphate => D-Glucosamine 6-phosphate. L-Glutamine + D-Fructose 6-phosphate <=> L-Glutamate + D-Glucosamine 6-phosphate (R00768, EC 2.6.1.16). Catalysed by glutamine---fructose-6-phosphate transaminase (isomerizing): glmS (MU858_00970).
(2) D-Glucosamine 6-phosphate => alpha-D-Glucosamine 1-phosphate. Reaction R02060.
(3) alpha-D-Glucosamine 1-phosphate => N-Acetyl-alpha-D-glucosamine 1-phosphate. Acetyl-CoA + alpha-D-Glucosamine 1-phosphate <=> CoA + N-Acetyl-alpha-D-glucosamine 1-phosphate (R05332, EC 2.3.1.157). Catalysed by bifunctional UDP-N-acetylglucosamine pyrophosphorylase / glucosamine-1-phosphate N-acetyltransferase: glmU (MU858_00280).
(4) N-Acetyl-alpha-D-glucosamine 1-phosphate => UDP-N-acetyl-alpha-D-glucosamine. UTP + N-Acetyl-alpha-D-glucosamine 1-phosphate <=> Diphosphate + UDP-N-acetyl-alpha-D-glucosamine (R00416, EC 2.7.7.23). Catalysed by bifunctional UDP-N-acetylglucosamine pyrophosphorylase / glucosamine-1-phosphate N-acetyltransferase: glmU.
(5) UDP-N-acetyl-alpha-D-glucosamine => UDP-N-acetyl-3-(1-carboxyvinyl)-D-glucosamine. Phosphoenolpyruvate + UDP-N-acetyl-alpha-D-glucosamine <=> UDP-N-acetyl-3-(1-carboxyvinyl)-D-glucosamine + Orthophosphate (R00660, EC 2.5.1.7). Catalysed by UDP-N-acetylglucosamine 1-carboxyvinyltransferase: murA (MU858_26710), murA (MU858_26955).
(6) UDP-N-acetyl-3-(1-carboxyvinyl)-D-glucosamine => UDP-N-acetylmuramate. Reaction R03191 or R03192.

[GDP-Man biosynthesis, Man => GDP-Man (module M01015, partly present)]
(1) D-Mannose => D-Mannose 6-phosphate. Reaction R01326.
(2) D-Mannose 6-phosphate <=> D-Mannose 1-phosphate (R01818, EC 5.4.2.8). Catalysed by mannose-1-phosphate guanylyltransferase / phosphomannomutase: MU858_21720.
(3) D-Mannose 1-phosphate => GDP-mannose. GTP + D-Mannose 1-phosphate <=> Diphosphate + GDP-mannose (R00885, EC 2.7.7.13). Catalysed by mannose-1-phosphate guanylyltransferase / phosphomannomutase: MU858_21720.

[Further reactions]
dTDP-glucose => dTDP-4-oxo-6-deoxy-D-glucose. dTDP-glucose <=> dTDP-4-oxo-6-deoxy-D-glucose + H2O (R06513, EC 4.2.1.46). Catalysed by dTDP-glucose 4,6-dehydratase: rfbB (MU858_06165).
D-Glucose 1-phosphate => CDP-glucose. CTP + D-Glucose 1-phosphate <=> Diphosphate + CDP-glucose (R00956, EC 2.7.7.33). Catalysed by glucose-1-phosphate cytidylyltransferase: rfbF (MU858_17100).
1,6-Anhydro-N-acetyl-beta-muramate => N-Acetylmuramic acid 6-phosphate. ATP + 1,6-Anhydro-N-acetyl-beta-muramate + H2O <=> ADP + N-Acetylmuramic acid 6-phosphate (R12755, EC 2.7.1.170). Catalysed by anhydro-N-acetylmuramic acid kinase: anmK (MU858_12170).
D-Glucose 1-phosphate => ADP-glucose. ATP + D-Glucose 1-phosphate <=> Diphosphate + ADP-glucose (R00948, EC 2.7.7.27). Catalysed by glucose-1-phosphate adenylyltransferase: glgD (MU858_24780), glgC (MU858_24785).
D-Fructose => D-Fructose 6-phosphate. ATP + D-Fructose <=> ADP + D-Fructose 6-phosphate (R00760, EC 2.7.1.4). Catalysed by fructokinase: scrK (MU858_03875).

[Modules complete in this genome]
UDP-GlcNAc biosynthesis, prokaryotes, Fru-6P => UDP-GlcNAc (M00909)
UDP-MurNAc biosynthesis, Fru-6P => UDP-MurNAc (M00995)
